L-histidine biosynthesis in an organism or community that the file does not name
Subsystem of bin_145 (David-Lee86/min-com-choc), a genome-scale metabolic model of an organism or community that the file does not name. It holds 10 reactions and 8 genes.

1. L-Histidinol-phosphate phosphohydrolase (HISTIDPHOS-RXN)
   L-histidinol phosphate + H2O -> histidinol + phosphate  (cytosol)
   Genes: bin_145_contig13_8471_9538_+

2. L-Histidinol:NAD+ oxidoreductase (HISTOLDEHYD-RXN)
   histidinol + NAD+ <-> H+ + histidinal + NADH  (cytosol)

3. L-Histidinal:NAD+ oxidoreductase (HISTALDEHYD-RXN)
   histidinal + NAD+ + H2O -> 2 H+ + L-histidine + NADH  (cytosol)

4. 5-Amino-2-oxopentanoate:2-oxoglutarate aminotransferase (HISTAMINOTRANS-RXN)
   L-histidinol phosphate + 2-oxoglutarate <-> 3-(imidazol-4-yl)-2-oxopropyl phosphate + L-glutamate  (cytosol)
   Genes: (bin_145_contig13_7932_8474_+) or (bin_145_contig13_7394_7924_+)

5. 1-(5-Phospho-D-ribosyl)-ATP:pyrophosphate phosphoribosyl-transferase (ATPPHOSPHORIBOSYLTRANS-RXN)
   1-(5-phospho-β-D-ribosyl)-ATP + diphosphate <-> ATP + 5-phospho-α-D-ribose 1-diphosphate  (cytosol)
   Genes: bin_145_contig13_5187_6086_+

6. Phosphoribosyl-ATP pyrophosphohydrolase (HISTPRATPHYD-RXN)
   1-(5-phospho-β-D-ribosyl)-ATP + H2O -> 1-(5-phospho-β-D-ribosyl)-AMP + diphosphate + H+  (cytosol)
   Genes: bin_145_contig13_11618_12238_+

7. 1-(5-phospho-D-ribosyl)-AMP 1,6-hydrolase (HISTCYCLOHYD-RXN)
   1-(5-phospho-β-D-ribosyl)-AMP + H2O -> 1-(5-phospho-β-D-ribosyl)-5-[(5-phosphoribosylamino)methylideneamino]imidazole-4-carboxamide  (cytosol)
   Genes: bin_145_contig13_11618_12238_+

8. N-(5'-Phospho-D-ribosylformimino)-5-amino-1- (PRIBFAICARPISOM-RXN)
   1-(5-phospho-β-D-ribosyl)-5-[(5-phosphoribosylamino)methylideneamino]imidazole-4-carboxamide -> phosphoribulosylformimino-AICAR-phosphate  (cytosol)
   Genes: bin_145_contig13_10128_10865_+

9. imidazoleglycerol-phosphate synthase (GLUTAMIDOTRANS-RXN)
   phosphoribulosylformimino-AICAR-phosphate + L-glutamine -> H+ + L-glutamate + D-erythro-1-(imidazol-4-yl)-glycerol 3-phosphate + 5-amino-1-(5-phospho-D-ribosyl)imidazole-4-carboxamide  (cytosol)
   Genes: (bin_145_contig13_9538_10128_+) or (bin_145_contig13_10847_11602_+)

10. D-erythro-1-(Imidazol-4-yl)glycerol 3-phosphate hydro-lyase (IMIDPHOSDEHYD-RXN)
   D-erythro-1-(imidazol-4-yl)-glycerol 3-phosphate -> 3-(imidazol-4-yl)-2-oxopropyl phosphate + H2O  (cytosol)
   Genes: bin_145_contig13_8471_9538_+

Genes: bin_145_contig13_8471_9538_+, bin_145_contig13_7932_8474_+, bin_145_contig13_7394_7924_+, bin_145_contig13_5187_6086_+, bin_145_contig13_11618_12238_+, bin_145_contig13_10128_10865_+, bin_145_contig13_9538_10128_+, bin_145_contig13_10847_11602_+